Pentose phosphate pathway in Escherichia coli KTE86
Subsystem of AGORA2 Escherichia coli KTE86, a genome-scale metabolic model of Escherichia coli KTE86, version 2.01. It holds 31 reactions and 47 genes.

- 5-Dehydro-D-gluconate + H+ + NADPH <-> D-gluconate + NADP+ in the cytosol. 5-dehydro-D-gluconate reductase (EC 1.1.1.69), encoded by A1W5_RS15835 or WP_000998695.1.
- D-gluconate -> 2-Dehydro-3-deoxy-D-gluconate + H2O in the cytosol. Gluconate dehydratase (EC 4.2.1.39), encoded by WP_001273939.1.
- ATP + D-gluconate -> 6-Phospho-D-gluconate + ADP + H+ in the cytosol. gluconokinase (EC 2.7.1.12), encoded by (A1W5_RS02755 or A1W5_RS15825 or WP_000108320.1) or (WP_000108320.1 or A1W5_RS15825 or A1W5_RS02755).
- 6-Phospho-D-gluconate -> 2-Dehydro-3-deoxy-D-gluconate 6-phosphate + H2O in the cytosol. 6-phosphogluconate dehydratase (EC 4.2.1.12), encoded by 1182691.3.2167_2.peg.
- 2-Dehydro-3-deoxy-D-gluconate 6-phosphate -> Glyceraldehyde 3-phosphate + Pyruvate in the cytosol. 2-dehydro-3-deoxy-phosphogluconate aldolase (EC 4.1.2.14), no gene assigned.
- 2-deoxy-D-ribose 5-phosphate(2-) <-> Acetaldehyde + Glyceraldehyde 3-phosphate in the cytosol. 2-Deoxy-D-ribose-5-phosphate acetaldehyde-lyase (EC 4.1.2.4), encoded by A1W5_RS22795.
- Glyceraldehyde 3-phosphate + Sedoheptulose 7-phosphate <-> D-Erythrose 4-phosphate + D-Fructose 6-phosphate in the cytosol. Transaldolase (EC 2.2.1.2), encoded by 1182691.3.163_41.peg or 1182691.3.2850_41.peg.
- Sedoheptulose 1,7-bisphosphate <-> Dihydroxyacetone phosphate + D-Erythrose 4-phosphate in the cytosol. Sedoheptulose 1,7-bisphosphate D-glyceraldehyde-3-phosphate-lyase (EC 4.1.2.13), encoded by A1W5_RS05940 or A1W5_RS09900 or WP_000440772.1.
- D-Erythrose 4-phosphate + D-xylulose 5-phosphate(2-) <-> D-Fructose 6-phosphate + Glyceraldehyde 3-phosphate in the cytosol. Transketolase (EC 2.2.1.1), encoded by 1182691.3.2851_42.peg or 1182691.3.3346_42.peg or 1182691.3.4430_42.peg.
- H+ + Thiamine diphosphate + D-xylulose 5-phosphate(2-) <-> alpha,beta-Dihydroxyethyl-ThDP + Glyceraldehyde 3-phosphate in the cytosol. D-xylulose-5-phosphate:thiamin diphosphate glycolaldehydetransferase, encoded by WP_000006816.1.
- alpha-D-Ribose 5-phosphate + D-xylulose 5-phosphate(2-) <-> Glyceraldehyde 3-phosphate + Sedoheptulose 7-phosphate in the cytosol. Transketolase (EC 2.2.1.1), encoded by 1182691.3.2851_42.peg or 1182691.3.3346_42.peg or 1182691.3.4430_42.peg.
- ATP + Sedoheptulose 7-phosphate -> ADP + H+ + Sedoheptulose 1,7-bisphosphate in the cytosol. ATPSedoheptulose 7-phosphate 1-phosphotransferase (EC 2.7.1.11), encoded by A1W5_RS00300.
- 6-Phospho-D-gluconate + NADP+ -> CO2 + NADPH + D-ribulose 5-phosphate(2-) in the cytosol. Phosphogluconate Dehydrogenase (EC 1.1.1.351, 1.1.1.44), encoded by 1182691.3.2440_18.peg.
- D-ribulose 5-phosphate(2-) <-> D-xylulose 5-phosphate(2-) in the cytosol. Ribulose 5-Phosphate 3-Epimerase (EC 5.1.3.1), encoded by (A1W5_RS03045 or WP_000816280.1) or (WP_001028394.1 or A1W5_RS10185).
- alpha-D-Ribose 5-phosphate <-> D-ribulose 5-phosphate(2-) in the cytosol. Ribose-5-Phosphate Isomerase (EC 5.3.1.6), encoded by 1182691.3.4738_40.peg.
- ATP + 2-deoxy-D-ribose -> 2-deoxy-D-ribose 5-phosphate(2-) + ADP + H+ in the cytosol. Deoxyribokinase (EC 2.7.1.15), encoded by WP_001361088.1 or WP_000196715.1 or A1W5_RS01175.
- 2-Deoxy-D-ribose 1-phosphate <-> 2-deoxy-D-ribose 5-phosphate(2-) in the cytosol. 2-Deoxy-D-Ribose 1-Phosphate 1, 5-Phosphomutase Ec:5.4.2.7, encoded by (WP_000090646.1 or WP_000816471.1 or A1W5_RS22785) or A1W5_RS16425.
- D-Glucose 6-phosphate + NADP+ -> 6-phospho-D-glucono-1,5-lactone + H+ + NADPH in the cytosol. glucose 6-phosphate dehydrogenase, encoded by A1W5_RS11500 or WP_000301727.1.
- 6-phospho-D-glucono-1,5-lactone + H2O -> 6-Phospho-D-gluconate + H+ in the cytosol. 6-Phosphogluconolactonase (EC 3.1.1.31), encoded by 1182691.3.962_32.peg.
- D-glucose [periplasm] + H2O [periplasm] + Ubiquinone-8 [cytosol] -> D-gluconate [periplasm] + H+ [periplasm] + Ubiquinol-8 [cytosol]. Glucose dehydrogenase (ubiquinone-8 as acceptor), periplasmatic, no gene assigned.
- beta D-glucose + Menaquinone 8 <-> Gluconolactone + Menaquinol 8 in the cytosol. beta-D-Glucose:quinone 1-oxoreductase (menaquinone), encoded by 1182691.3.287_17.peg.
- beta D-glucose + Ubiquinone-8 -> Gluconolactone + Ubiquinol-8 in the cytosol. beta-D-Glucose:quinone 1-oxoreductase (ubiquinone), irreversible, encoded by 1182691.3.287_17.peg.
- Sedoheptulose + ATP <-> Sedoheptulose 1-phosphate + ADP + H+ in the cytosol. ATP:Sedoheptulose 1-Phosphotransferase (EC 2.7.1.3), encoded by A1W5_RS17390.
- 5-Dehydro-D-gluconate + H+ + NADH <-> L-Idonate + NAD+ in the cytosol. L-idonate 5-dehydrogenase (EC 1.1.1.264), encoded by (WP_001197415.1 or A1W5_RS15830) or (A1W5_RS15830 or WP_001197415.1).
- 5-Dehydro-D-gluconate + H+ + NADPH -> L-Idonate + NADP+ in the cytosol. L-indonate 5-dehydrogenase (NADP) (EC 1.1.1.264), encoded by (WP_001197415.1 or A1W5_RS15830) or (A1W5_RS15830 or WP_001197415.1).
- alpha-D-Ribose 1-phosphate <-> alpha-D-Ribose 5-phosphate in the cytosol. Phosphopentomutase (EC 5.4.2.-, 5.4.2.2, 5.4.2.7), encoded by (A1W5_RS22785 or WP_000816471.1 or WP_000090646.1) or (WP_000775770.1 or A1W5_RS13710) or A1W5_RS16425.
- ATP + alpha-D-Ribose 5-phosphate <-> AMP + H+ + 5-Phospho-alpha-D-ribose 1-diphosphate in the cytosol. Phosphoribosylpyrophosphate Synthetase (EC 2.7.6.1), encoded by WP_001298109.1 or A1W5_RS14245.
- ATP + D-ribose -> ADP + H+ + alpha-D-Ribose 5-phosphate in the cytosol. Ribokinase (EC 2.7.1.15), encoded by WP_001361088.1 or WP_000196715.1 or A1W5_RS01175.
- ATP + D-ribulose -> ADP + H+ + D-ribulose 5-phosphate(2-) in the cytosol. D-Ribulokinase (EC 2.7.1.47), encoded by (A1W5_RS22380 or WP_000951865.1) or (WP_001195616.1 or A1W5_RS09865).
- ATP + L-Ribulose -> ADP + H+ + L-Ribulose 5-phosphate in the cytosol. L-ribulokinase (L-ribulose) (EC 2.7.1.16), encoded by WP_000951865.1 or A1W5_RS22380.
- ATP + D-xylulose -> ADP + H+ + D-xylulose 5-phosphate(2-) in the cytosol. Xylulokinase (EC 2.7.1.17), encoded by A1W5_RS02100.